Nitrogen metabolism in Chlamydia trachomatis serovar L2 (strain 434/Bu / ATCC VR-902B)
Subsystem of Path2Models BMID000000141194, a genome-scale metabolic model of Chlamydia trachomatis serovar L2 (strain 434/Bu / ATCC VR-902B). It holds 4 reactions and 1 gene.
The model assigns no subsystems; reactions are grouped by the KEGG pathway of their KEGG reaction, so a group may be only a fragment of its pathway. Arrows are two-way because the pipeline did not curate directions.

- H(+) + NADH(2-) + 2-oxoglutarate + L-glutamine zwitterion <-> NAD(+) + 2 L-glutamate in the intracellular. L-glutamate:NAD+ oxidoreductase (transaminating) (EC 1.4.1.14), encoded by CTL0005.
- H(+) + 2-oxoglutarate + L-glutamine zwitterion + NADPH <-> NADP(+) + 2 L-glutamate in the intracellular. L-Glutamate:NADP+ oxidoreductase (transaminating) (EC 1.4.1.13), encoded by CTL0005.
- H2O + NAD(+) + L-glutamate <-> H(+) + NADH(2-) + NH4(+) + 2-oxoglutarate in the intracellular. L-glutamate:NAD+ oxidoreductase (deaminating) (EC 1.4.1.2, 1.4.1.3, 1.4.1.4), encoded by CTL0005.
- H2O + NADP(+) + L-glutamate <-> H(+) + NH4(+) + 2-oxoglutarate + NADPH in the intracellular. L-Glutamate:NADP+ oxidoreductase (deaminating) (EC 1.4.1.13, 1.4.1.2, 1.4.1.3, 1.4.1.4), encoded by CTL0005.